# Homologous recombination - Rickettsia rickettsii Morgan
KEGG pathway rrm03440
Organism: Rickettsia rickettsii Morgan (Prokaryotes > Bacteria > Alphaproteobacteria > Rickettsia)
The steps and any description are KEGG's general ones. This genome's genes are matched to them by orthology.
Class: Genetic Information Processing > Replication and repair

## Genes
* RRM_03550: polynucleotide phosphorylase [K00962; EC 2.7.7.8]
* RRM_00910: Holliday junction resolvase [K01159; EC 3.1.21.10]
* RRM_04265: replicative DNA helicase [K02314; EC 5.6.2.3]
* RRM_06825: DNA primase [K02316; EC 2.7.7.101]
* RRM_06190: DNA polymerase III subunit alpha [K02337; EC 2.7.7.7]
* RRM_03140: DNA polymerase III subunit beta [K02338; EC 2.7.7.7]
* RRM_06935: DNA polymerase III subunit chi [K02339; EC 2.7.7.7]
* RRM_01345: DNA polymerase III subunit delta [K02340; EC 2.7.7.7]
* RRM_01210: DNA polymerase III subunit delta' [K02341; EC 2.7.7.7]
* RRM_05780: DNA polymerase III subunit epsilon [K02342; EC 2.7.7.7]
* RRM_06855: DNA polymerase III subunit gamma/tau [K02343; EC 2.7.7.7]
* RRM_06670: single-strand DNA-binding protein [K03111]
* RRM_02885: holliday junction DNA helicase RuvA [K03550]
* ruvB (RRM_02900): Holliday junction DNA helicase RuvB [K03551; EC 5.6.2.4]
* RRM_06070: recombination protein RecA [K03553]
* RRM_04315: DNA repair protein RecO (recombination protein O) [K03584]
* RRM_00225: DNA replication and repair protein RecF [K03629]
* RRM_01300: DNA repair protein RecN (Recombination protein N) [K03631]
* RRM_04685: ATP-dependent DNA helicase RecG [K03655; EC 5.6.2.4]
* RRM_03365: DNA helicase II [K03657; EC 5.6.2.4]
* RRM_04250: primosome assembly protein PriA [K04066; EC 5.6.2.4]
* RRM_03280: recombination protein RecR [K06187]
* RRM_03715: single-stranded-DNA-specific exonuclease [K07462; EC 3.1.-.-]
* RRM_05790: ATPase AAA [K16898; EC 5.6.2.4, 3.1.-.-]
* RRM_02985: hypothetical protein [K16899; EC 5.6.2.4, 3.1.-.-]
